Alkaliphilus_0 (cgj-tang/MAMBO_MCMC_run): Drug metabolism - cytochrome P450
Organism: Alkaliphilus metalliredigens QYMF
3 reactions and 3 genes.
The model file names no subsystems; reactions are grouped by the subsystem or pathway that their identifiers have in BiGG, VMH, KEGG or MetaCyc, so a group may be only a fragment of its pathway.

- NAD + 4-Hydroxy-5-phenyltetrahydro-1,3-oxazin-2-one <-> NADH + H+ + 5-Phenyl-1,3-oxazinane-2,4-dione in the cytosol_0. 4-hydroxy-5-phenyltetrahydro-1,3-oxazin-2-one:NAD+ oxidoreductase (EC 1.1.1.1), encoded by (fig|293826.6.peg.281) or (fig|293826.6.peg.1730) or (fig|293826.6.peg.240).
- NADH + H+ + Aldophosphamide <-> NAD + Alcophosphamide in the cytosol_0. alcophosphamide:NAD+ oxidoreductase (EC 1.1.1.1), encoded by (fig|293826.6.peg.281) or (fig|293826.6.peg.240) or (fig|293826.6.peg.1730).
- NAD + 2-Phenyl-1,3-propanediol monocarbamate <-> NADH + H+ + 3-Carbamoyl-2-phenylpropionaldehyde in the cytosol_0. 2-phenyl-1,3-propanediol monocarbamate:NAD+ oxidoreductase (EC 1.1.1.1), encoded by (fig|293826.6.peg.240) or (fig|293826.6.peg.1730) or (fig|293826.6.peg.281).

Genes: fig|293826.6.peg.281, fig|293826.6.peg.1730, fig|293826.6.peg.240